Organism: Homo sapiens
Category: Metabolic

Summary
A triglyceride (TG, triacylglycerol, TAG, or triacylglyceride) is an ester derived from glycerol and three fatty acids. Triglycerides are the main constituents of body fat in humans and other animals, as well as vegetable fat. They are also present in the blood to enable the bidirectional transference of adipose fat and blood glucose from the liver, and are a major component of human skin oils. (Wikipedia) De novo biosynthesis of triglycerides is also known as the phosphatidic acid pathway, and it is mainly associated with the liver and adipose tissue. All membrane-localized enzymes are coloured dark green in the image. First, dihydroxyacetone phosphate (or glycerone phosphate) from glycolysis is used by the cytosolic enzyme glycerol-3-phosphate dehydrogenase [NAD(+)] to synthesize sn-glycerol 3-phosphate. Second, the mitochondrial outer membrane enzyme glycerol-3-phosphate acyltransferase esterifies an acyl-group to the sn-1 position of sn-glycerol 3-phosphate to form 1-acyl-sn-glycerol 3-phosphate (lysophosphatidic acid or LPA). The next three steps are localized to the endoplasmic reticulum membrane. The enzyme 1-acyl-sn-glycerol-3-phosphate acyltransferase converts LPA into phosphatidic acid (1,2-diacyl-sn-glycerol 3-phosphate) by esterifying an acyl-group to the sn-2 position of the glycerol backbone. Next, magnesium-dependent phosphatidate phosphatase catalyzes the conversion of phosphatidic acid into diacylglycerol. Last, the enzyme diacylglycerol O-acyltransferase synthesizes triacylglycerol from diacylglycerol and a fatty acyl-CoA.

Reactions
1. NADH + Dihydroxyacetone phosphate + Hydrogen Ion => NAD + Glycerol 3-phosphate; catalysed by Glycerol-3-phosphate dehydrogenase [NAD(+)], cytoplasmic (GPD1)
2. Decanoyl-CoA + Glycerol 3-phosphate => Coenzyme A + LPA(10:0/0:0); catalysed by Glycerol-3-phosphate acyltransferase 1, mitochondrial (GPAM)
3. LPA(10:0/0:0) + Isoeicosanoyl-CoA => Coenzyme A + PA(10:0/i-20:0); catalysed by 1-acyl-sn-glycerol-3-phosphate acyltransferase alpha (AGPAT1)
4. PA(10:0/i-20:0) + Water => Phosphate + DG(10:0/i-20:0/0:0); catalysed by Phosphatidate phosphatase LPIN1 (LPIN1)
5. Isononadecanoyl-CoA + DG(10:0/i-20:0/0:0) => Coenzyme A + TG(10:0/i-20:0/i-19:0); catalysed by Diacylglycerol O-acyltransferase 1 (DGAT1)

Linked pathways
Glycolysis via Dihydroxyacetone phosphate

Proteins
Glycerol-3-phosphate acyltransferase 1, mitochondrial (GPAM, Q9HCL2); Glycerol-3-phosphate dehydrogenase [NAD(+)], cytoplasmic (GPD1, P21695); 1-acyl-sn-glycerol-3-phosphate acyltransferase alpha (AGPAT1, Q99943); Diacylglycerol O-acyltransferase 1 (DGAT1, O75907); Phosphatidate phosphatase LPIN1 (LPIN1, Q14693)

Metabolites
Coenzyme A; DG(10:0/i-20:0/0:0); Decanoyl-CoA; Dihydroxyacetone phosphate; Glycerol 3-phosphate; Hydrogen Ion; Isoeicosanoyl-CoA; Isononadecanoyl-CoA; LPA(10:0/0:0); NAD; NADH; PA(10:0/i-20:0); Phosphate; TG(10:0/i-20:0/i-19:0); Water

References
PMID 18238778, PMID 21873652, PMID 16214399, PMID 8944226, PMID 24549054, PMID 7772607, PMID 14702039, PMID 17974005

Pathway: De Novo Triacylglycerol Biosynthesis TG(10:0/i-20:0/i-19:0) (SMP0032318, PW033217)